Metabolic pathways - Corynebacterium glutamicum ATCC 13032 (Bielefeld) (part 3 of 6)
KEGG pathway cgb01100
Organism: Corynebacterium glutamicum ATCC 13032 (Bielefeld) (Prokaryotes > Bacteria > Actinomycetota > Corynebacterium)
Derived from the reference map by orthology, which does not show that the pathway is active here.

Leucine biosynthesis, 2-oxoisovalerate => 2-oxoisocaproate (module M00432, complete in this genome)
2) alpha-Isopropylmalate => (2R,3S)-3-Isopropylmalate. alpha-Isopropylmalate <=> 2-Isopropylmaleate + H2O (R03968, EC 4.2.1.33). Catalysed by 3-isopropylmalate/(R)-2-methylmalate dehydratase large subunit: leuC (cg1487); 3-isopropylmalate/(R)-2-methylmalate dehydratase small subunit: leuD (cg1488). Then: (2R,3S)-3-Isopropylmalate <=> 2-Isopropylmaleate + H2O (R04001, EC 4.2.1.33). Catalysed by 3-isopropylmalate/(R)-2-methylmalate dehydratase large subunit: leuC; 3-isopropylmalate/(R)-2-methylmalate dehydratase small subunit: leuD.
3) (2R,3S)-3-Isopropylmalate <=> 4-Methyl-2-oxopentanoate. (2R,3S)-3-Isopropylmalate + NAD+ <=> (2S)-2-Isopropyl-3-oxosuccinate + NADH + H+ (R04426, EC 1.1.1.85). Catalysed by 3-isopropylmalate dehydrogenase: leuB (cg1453). Then: 4-Methyl-2-oxopentanoate + CO2 <=> (2S)-2-Isopropyl-3-oxosuccinate (R01652). Non-enzymatic.

dTDP-L-Rha biosynthesis, Glc-1P => dTDP-L-Rha (module M00793, complete in this genome)
1) D-Glucose 1-phosphate <=> dTDP-glucose. dTTP + D-Glucose 1-phosphate <=> Diphosphate + dTDP-glucose (R02328, EC 2.7.7.24). Catalysed by glucose-1-phosphate thymidylyltransferase: rmlA1 (cg0401).
2) dTDP-glucose <=> dTDP-4-oxo-6-deoxy-D-glucose. dTDP-glucose <=> dTDP-4-oxo-6-deoxy-D-glucose + H2O (R06513, EC 4.2.1.46). Catalysed by dTDP-glucose 4,6-dehydratase: rmlB1 (cg0403).
3) dTDP-4-oxo-6-deoxy-D-glucose <=> dTDP-4-dehydro-beta-L-rhamnose (R06514, EC 5.1.3.13). Catalysed by dTDP-4-dehydrorhamnose 3,5-epimerase/reductase: rmlCD (cg0402).
4) dTDP-4-dehydro-beta-L-rhamnose <=> dTDP-L-rhamnose. dTDP-L-rhamnose + NADP+ <=> dTDP-4-dehydro-beta-L-rhamnose + NADPH + H+ (R02777, EC 1.1.1.133). Catalysed by dTDP-4-dehydrorhamnose 3,5-epimerase/reductase: rmlCD.

Lipoic acid biosynthesis, plants and bacteria, octanoyl-ACP => dihydrolipoyl-E2/H (module M00881, complete in this genome)
1) Octanoyl-[acp] <=> [Lipoyl-carrier protein E2]-N6-octanoyl-L-lysine. Octanoyl-[acp] + Lipoyl-carrier protein E2 <=> [Lipoyl-carrier protein E2]-N6-octanoyl-L-lysine + Acyl-carrier protein (R12427, EC 2.3.1.181). Catalysed by lipoyl(octanoyl) transferase: lipB (cg2422).
2) [Lipoyl-carrier protein E2]-N6-octanoyl-L-lysine <=> Enzyme N6-(dihydrolipoyl)lysine. [Lipoyl-carrier protein E2]-N6-octanoyl-L-lysine + [Fe-S] cluster scaffold protein carrying a [4Fe-4S]2+ cluster + 2 S-Adenosyl-L-methionine + 2 Reduced [2Fe-2S] ferredoxin + 8 H+ <=> Enzyme N6-(dihydrolipoyl)lysine + [Fe-S] cluster scaffold protein + 2 Hydrogen sulfide + 4 Fe2+ + 2 L-Methionine + 2 5'-Deoxyadenosine + 2 Oxidized [2Fe-2S] ferredoxin (R12423, EC 2.8.1.8). Catalysed by lipoyl synthase: lipA (cg2423).
3) From the substrate of step 1: Octanoyl-[acp] <=> [Glycine cleavage system H]-N6-octanoyl-L-lysine. Octanoyl-[acp] + Glycine cleavage system H <=> [Glycine cleavage system H]-N6-octanoyl-L-lysine + Acyl-carrier protein (R12428, EC 2.3.1.181). Catalysed by lipoyl(octanoyl) transferase: lipB.
4) [Glycine cleavage system H]-N6-octanoyl-L-lysine <=> Dihydrolipoylprotein. [Glycine cleavage system H]-N6-octanoyl-L-lysine + [Fe-S] cluster scaffold protein carrying a [4Fe-4S]2+ cluster + 2 S-Adenosyl-L-methionine + 2 Reduced [2Fe-2S] ferredoxin + 8 H+ <=> Dihydrolipoylprotein + [Fe-S] cluster scaffold protein + 2 Hydrogen sulfide + 4 Fe2+ + 2 L-Methionine + 2 5'-Deoxyadenosine + 2 Oxidized [2Fe-2S] ferredoxin (R12424, EC 2.8.1.8). Catalysed by lipoyl synthase: lipA.

Thiamine salvage pathway, HMP/HET => TMP (module M00899, complete in this genome)
1) 5-(2-Hydroxyethyl)-4-methylthiazole <=> 4-Methyl-5-(2-phosphooxyethyl)thiazole. ATP + 5-(2-Hydroxyethyl)-4-methylthiazole <=> ADP + 4-Methyl-5-(2-phosphooxyethyl)thiazole (R04448, EC 2.7.1.50). Catalysed by hydroxyethylthiazole kinase: thiM (cg1655).
2) New starting compound: 4-Amino-5-hydroxymethyl-2-methylpyrimidine <=> 4-Amino-2-methyl-5-(phosphooxymethyl)pyrimidine. ATP + 4-Amino-5-hydroxymethyl-2-methylpyrimidine <=> ADP + 4-Amino-2-methyl-5-(phosphooxymethyl)pyrimidine (R03471, EC 2.7.1.49). Catalysed by hydroxymethylpyrimidine kinase / phosphomethylpyrimidine kinase / thiamine-phosphate diphosphorylase: thiD1 (cg1654).
3) 4-Amino-2-methyl-5-(phosphooxymethyl)pyrimidine <=> 4-Amino-5-hydroxymethyl-2-methylpyrimidine diphosphate. ATP + 4-Amino-2-methyl-5-(phosphooxymethyl)pyrimidine <=> ADP + 4-Amino-5-hydroxymethyl-2-methylpyrimidine diphosphate (R04509, EC 2.7.4.7). Catalysed by hydroxymethylpyrimidine kinase / phosphomethylpyrimidine kinase / thiamine-phosphate diphosphorylase: thiD1.
4) 4-Amino-5-hydroxymethyl-2-methylpyrimidine diphosphate + 4-Methyl-5-(2-phosphooxyethyl)thiazole <=> Thiamin monophosphate. 4-Amino-5-hydroxymethyl-2-methylpyrimidine diphosphate + 4-Methyl-5-(2-phosphooxyethyl)thiazole <=> Diphosphate + Thiamin monophosphate (R03223, EC 2.5.1.3). Catalysed by thiamine-phosphate pyrophosphorylase: thiE (cg2236); hydroxymethylpyrimidine kinase / phosphomethylpyrimidine kinase / thiamine-phosphate diphosphorylase: thiD1.

Serine biosynthesis, glycerate-3P => serine (module M00020, complete in this genome)
1) 3-Phospho-D-glycerate <=> 3-Phosphonooxypyruvate. 3-Phospho-D-glycerate + NAD+ <=> 3-Phosphonooxypyruvate + NADH + H+ (R01513, EC 1.1.1.95). Catalysed by D-3-phosphoglycerate dehydrogenase / 2-oxoglutarate reductase: serA (cg1451).
2) 3-Phosphonooxypyruvate <=> O-Phospho-L-serine. O-Phospho-L-serine + 2-Oxoglutarate <=> 3-Phosphonooxypyruvate + L-Glutamate (R04173, EC 2.6.1.52). Catalysed by phosphoserine aminotransferase: serC (cg0948).
3) O-Phospho-L-serine <=> L-Serine. O-Phospho-L-serine + H2O <=> L-Serine + Orthophosphate (R00582, EC 3.1.3.3). Catalysed by phosphoserine phosphatase: serB (cg2779).

C10-C20 isoprenoid biosynthesis, bacteria (module M00364, complete in this genome)
1) Dimethylallyl diphosphate + Isopentenyl diphosphate <=> Geranyl diphosphate. Dimethylallyl diphosphate + Isopentenyl diphosphate <=> Diphosphate + Geranyl diphosphate (R01658, EC 2.5.1.1). Catalysed by geranylgeranyl diphosphate synthase, type I: idsA (cg2384); geranylgeranyl diphosphate synthase, type II: crtE (cg0723).
2) Geranyl diphosphate + Isopentenyl diphosphate <=> trans,trans-Farnesyl diphosphate. Geranyl diphosphate + Isopentenyl diphosphate <=> Diphosphate + trans,trans-Farnesyl diphosphate (R02003, EC 2.5.1.10). Catalysed by geranylgeranyl diphosphate synthase, type I: idsA; geranylgeranyl diphosphate synthase, type II: crtE.
3) trans,trans-Farnesyl diphosphate + Isopentenyl diphosphate <=> Geranylgeranyl diphosphate. trans,trans-Farnesyl diphosphate + Isopentenyl diphosphate <=> Diphosphate + Geranylgeranyl diphosphate (R02061, EC 2.5.1.29). Catalysed by geranylgeranyl diphosphate synthase, type I: idsA; geranylgeranyl diphosphate synthase, type II: crtE.

Proline biosynthesis, glutamate => proline (module M00015, complete in this genome)
1) L-Glutamate <=> L-Glutamyl 5-phosphate. ATP + L-Glutamate <=> ADP + L-Glutamyl 5-phosphate (R00239, EC 2.7.2.11). Catalysed by glutamate 5-kinase: proB (cg2588).
2) L-Glutamyl 5-phosphate <=> L-Glutamate 5-semialdehyde. L-Glutamate 5-semialdehyde + Orthophosphate + NADP+ <=> L-Glutamyl 5-phosphate + NADPH + H+ (R03313, EC 1.2.1.41). Catalysed by glutamate-5-semialdehyde dehydrogenase: proA (cg2586).
3) L-Glutamate 5-semialdehyde <=> (S)-1-Pyrroline-5-carboxylate. L-Glutamate 5-semialdehyde <=> (S)-1-Pyrroline-5-carboxylate + H2O (R03314). Non-enzymatic.
4) (S)-1-Pyrroline-5-carboxylate <=> L-Proline. L-Proline + NADP+ <=> (S)-1-Pyrroline-5-carboxylate + NADPH + H+ (R01251, EC 1.5.1.2). Catalysed by pyrroline-5-carboxylate reductase: proC (cg0490).

Propanoyl-CoA metabolism, propanoyl-CoA => succinyl-CoA (module M00741, complete in this genome)
1) Propanoyl-CoA <=> (S)-Methylmalonyl-CoA. ATP + Propanoyl-CoA + HCO3- <=> ADP + Orthophosphate + (S)-Methylmalonyl-CoA (R01859, EC 6.4.1.3). Catalysed by acetyl-CoA/propionyl-CoA/long-chain acyl-CoA carboxylase, biotin carboxylase, biotin carboxyl carrier protein: accBC; propionyl-CoA/long-chain acyl-CoA carboxylase carboxyl transferase subunit: dtsR2, dtsR1; acyl-CoA carboxylase epsilon subunit: cg0810.
2) (S)-Methylmalonyl-CoA <=> (R)-Methylmalonyl-CoA. (R)-Methylmalonyl-CoA <=> (S)-Methylmalonyl-CoA (R02765, EC 5.1.99.1). Catalysed by methylmalonyl-CoA/ethylmalonyl-CoA epimerase: cg1373.
3) (R)-Methylmalonyl-CoA <=> Succinyl-CoA (R00833, EC 5.4.99.2). Catalysed by methylmalonyl-CoA mutase: mcmB (cg1725), mcmA (cg1726).

Arginine biosynthesis, ornithine => arginine (module M00844, complete in this genome)
1) Carbamoyl phosphate + L-Ornithine <=> L-Citrulline. Carbamoyl phosphate + L-Ornithine <=> Orthophosphate + L-Citrulline (R01398, EC 2.1.3.3). Catalysed by ornithine carbamoyltransferase: argF (cg1584).
2) L-Citrulline + L-Aspartate <=> N-(L-Arginino)succinate. ATP + L-Citrulline + L-Aspartate <=> AMP + Diphosphate + N-(L-Arginino)succinate (R01954, EC 6.3.4.5). Catalysed by argininosuccinate synthase: argG (cg1586).
3) N-(L-Arginino)succinate <=> L-Arginine + Fumarate. N-(L-Arginino)succinate <=> Fumarate + L-Arginine (R01086, EC 4.3.2.1). Catalysed by argininosuccinate lyase: argH (cg1588).

GDP-Man biosynthesis, Fru-6P => GDP-Man (module M01000, complete in this genome)
1) D-Fructose 6-phosphate <=> D-Mannose 6-phosphate. D-Mannose 6-phosphate <=> D-Fructose 6-phosphate (R00772, EC 5.3.1.8). Catalysed by mannose-6-phosphate isomerase: manA (cg0856).
2) D-Mannose 6-phosphate <=> D-Mannose 1-phosphate (R01818, EC 5.4.2.8). Catalysed by phosphomannomutase: pmmB (cg0788), pmmA (cg0854).
3) D-Mannose 1-phosphate <=> GDP-mannose. GTP + D-Mannose 1-phosphate <=> Diphosphate + GDP-mannose (R00885, EC 2.7.7.13). Catalysed by mannose-1-phosphate guanylyltransferase: rmlA2 (cg0849).

Cysteine biosynthesis, serine => cysteine (module M00021, complete in this genome)
1) L-Serine <=> O-Acetyl-L-serine. L-Serine + Acetyl-CoA <=> O-Acetyl-L-serine + CoA (R00586, EC 2.3.1.30). Catalysed by serine O-acetyltransferase: cysE (cg2834).
2) O-Acetyl-L-serine + Hydrogen sulfide <=> L-Cysteine. O-Acetyl-L-serine + Hydrogen sulfide <=> L-Cysteine + Acetate (R00897, EC 2.5.1.47). Catalysed by cysteine synthase: cysK (cg2833).

Phosphate acetyltransferase-acetate kinase pathway, acetyl-CoA => acetate (module M00579, complete in this genome)
1) Acetyl-CoA <=> Acetyl phosphate. Acetyl-CoA + Orthophosphate <=> CoA + Acetyl phosphate (R00230, EC 2.3.1.8). Catalysed by phosphate acetyltransferase: pta (cg3048).
2) Acetyl phosphate <=> Acetate. ATP + Acetate <=> ADP + Acetyl phosphate (R00315, EC 2.7.2.1). Catalysed by acetate kinase: ackA (cg3047).

Proline degradation, proline => glutamate (module M00970, complete in this genome)
1) L-Proline <=> (S)-1-Pyrroline-5-carboxylate. L-Proline + Quinone <=> (S)-1-Pyrroline-5-carboxylate + Hydroquinone (R01253, EC 1.5.5.2). Catalysed by RHH-type transcriptional regulator, proline utilization regulon repressor / proline dehydrogenase / delta 1-pyrroline-5-carboxylate dehydrogenase: putA (cg0129).
2) (S)-1-Pyrroline-5-carboxylate <=> L-Glutamate 5-semialdehyde. L-Glutamate 5-semialdehyde <=> (S)-1-Pyrroline-5-carboxylate + H2O (R03314). Non-enzymatic.
3) L-Glutamate 5-semialdehyde <=> L-Glutamate. L-Glutamate 5-semialdehyde + NADP+ + H2O <=> L-Glutamate + NADPH + H+ (R13148, EC 1.2.1.88). Catalysed by RHH-type transcriptional regulator, proline utilization regulon repressor / proline dehydrogenase / delta 1-pyrroline-5-carboxylate dehydrogenase: putA.

UDP-Galf biosynthesis, UDP-Glc => UDP-Galf (module M01004, complete in this genome)
1) UDP-glucose <=> UDP-alpha-D-galactose (R00291, EC 5.1.3.2). Catalysed by UDP-glucose 4-epimerase: rmlB2 (cg0391), galE (cg2104).
2) UDP-alpha-D-galactose <=> UDP-alpha-D-galactofuranose (R00505, EC 5.4.99.9). Catalysed by UDP-galactopyranose mutase: glf (cg3196).

Reductive citrate cycle (Arnon-Buchanan cycle) (module M00173, partly present)
1) Acetyl-CoA <=> Pyruvate. Reaction R01196 or R10866. No gene is listed for this step.
2) Pyruvate <=> Phosphoenolpyruvate. ATP + Pyruvate + H2O <=> AMP + Phosphoenolpyruvate + Orthophosphate (R00199, EC 2.7.9.2). Catalysed by pyruvate, water dikinase: cg0642, cg0644.
3) Phosphoenolpyruvate <=> Oxaloacetate. Orthophosphate + Oxaloacetate <=> H2O + Phosphoenolpyruvate + CO2 (R00345, EC 4.1.1.31). Catalysed by phosphoenolpyruvate carboxylase: ppc (cg1787).
  Alternative to steps 2-3: Pyruvate <=> Oxaloacetate. ATP + Pyruvate + HCO3- <=> ADP + Orthophosphate + Oxaloacetate (R00344, EC 6.4.1.1). Catalysed by pyruvate carboxylase: pyc (cg0791).
4) Oxaloacetate <=> (S)-Malate. Reaction R00342 (mdh), as in step 10 of module M00009.
5) (S)-Malate <=> Fumarate. Reaction R01082 (fum), as in step 9 of module M00009.
6) Fumarate <=> Succinate. Reaction R02164 (sdhA, sdhB, sdhCD), as in step 8 of module M00009.
7) Succinate <=> Succinyl-CoA. Reaction R00405 (sucD, sucC), as in step 7 of module M00009.
8) Succinyl-CoA <=> 2-Oxoglutarate. Reaction R01197. No gene is listed for this step.
9) 2-Oxoglutarate <=> Isocitrate. Reaction R00267 (icd), as in step 3 of module M00009.
10) Isocitrate <=> cis-Aconitate. Reaction R01900 (acn), as in step 2 of module M00009.
11) cis-Aconitate <=> Citrate. Reaction R01325 (acn), as in step 2 of module M00009.
12) Citrate <=> (3S)-Citryl-CoA. Reaction R01322. No gene is listed for this step.
13) (3S)-Citryl-CoA <=> Oxaloacetate + Acetyl-CoA. Reaction R00354. No gene is listed for this step.

Heme biosynthesis, plants and bacteria, glutamate => heme (module M00121, partly present)
1) L-Glutamate <=> L-Glutamyl-tRNA(Glu). tRNA(Glu) + L-Glutamate + ATP <=> L-Glutamyl-tRNA(Glu) + Diphosphate + AMP (R05578, EC 6.1.1.17). Catalysed by glutamyl-tRNA synthetase: gltX (cg0289), gltS (cg1463).
2) L-Glutamyl-tRNA(Glu) <=> (S)-4-Amino-5-oxopentanoate. Reaction R04109 (hemA), as in step 1 of module M00926.
3) (S)-4-Amino-5-oxopentanoate <=> 5-Aminolevulinate. Reaction R02272 (hemL), as in step 2 of module M00926.
4) 5-Aminolevulinate <=> Porphobilinogen. Reaction R00036 (hemB), as in step 3 of module M00926.
5) Porphobilinogen <=> Hydroxymethylbilane. Reaction R00084 (hemC), as in step 4 of module M00926.
6) Hydroxymethylbilane <=> Uroporphyrinogen III. Reaction R03165 (hemD), as in step 5 of module M00926.
7) Uroporphyrinogen III <=> Coproporphyrinogen III. Reaction R03197 (hemE), as in step 6 of module M00926.
8) Coproporphyrinogen III <=> Protoporphyrinogen IX. Reaction R03220 or R06895. No gene is listed for this step.
9) Protoporphyrinogen IX <=> Protoporphyrin. Protoporphyrinogen IX + 3 Oxygen <=> Protoporphyrin + 3 Hydrogen peroxide (R03222, EC 1.3.3.4). Catalysed by protoporphyrinogen/coproporphyrinogen III oxidase: hemY.
10) Protoporphyrin <=> Heme. Protoporphyrin + Fe2+ <=> Heme + 2 H+ (R00310, EC 4.98.1.1). Catalysed by protoporphyrin/coproporphyrin ferrochelatase: hemH.

Riboflavin biosynthesis, plants and bacteria, GTP => riboflavin/FMN/FAD (module M00125, partly present)
1) GTP <=> 2,5-Diamino-6-(5-phospho-D-ribosylamino)pyrimidin-4(3H)-one. GTP + 4 H2O <=> Formate + 2,5-Diamino-6-(5-phospho-D-ribosylamino)pyrimidin-4(3H)-one + 2 Orthophosphate (R00425, EC 3.5.4.25). Catalysed by 3,4-dihydroxy 2-butanone 4-phosphate synthase / GTP cyclohydrolase II: ribA (cg1798).
2) 2,5-Diamino-6-(5-phospho-D-ribosylamino)pyrimidin-4(3H)-one <=> 5-Amino-6-(5'-phosphoribosylamino)uracil. 2,5-Diamino-6-(5-phospho-D-ribosylamino)pyrimidin-4(3H)-one + H2O <=> 5-Amino-6-(5'-phosphoribosylamino)uracil + Ammonia (R03459, EC 3.5.4.26). Catalysed by diaminohydroxyphosphoribosylaminopyrimidine deaminase / 5-amino-6-(5-phosphoribosylamino)uracil reductase: ribG (cg1800).
3) 5-Amino-6-(5'-phosphoribosylamino)uracil <=> 5-Amino-6-(5'-phospho-D-ribitylamino)uracil. 5-Amino-6-(5'-phospho-D-ribitylamino)uracil + NADP+ <=> 5-Amino-6-(5'-phosphoribosylamino)uracil + NADPH + H+ (R03458, EC 1.1.1.193). Catalysed by diaminohydroxyphosphoribosylaminopyrimidine deaminase / 5-amino-6-(5-phosphoribosylamino)uracil reductase: ribG.
4) 5-Amino-6-(5'-phospho-D-ribitylamino)uracil <=> 5-Amino-6-(1-D-ribitylamino)uracil. Reaction R07280. No gene is listed for this step.
5) New starting compound: D-Ribulose 5-phosphate <=> L-3,4-Dihydroxybutan-2-one 4-phosphate. D-Ribulose 5-phosphate <=> L-3,4-Dihydroxybutan-2-one 4-phosphate + Formate (R07281, EC 4.1.99.12). Catalysed by 3,4-dihydroxy 2-butanone 4-phosphate synthase / GTP cyclohydrolase II: ribA.
6) 5-Amino-6-(1-D-ribitylamino)uracil + L-3,4-Dihydroxybutan-2-one 4-phosphate <=> 6,7-Dimethyl-8-(D-ribityl)lumazine. 5-Amino-6-(1-D-ribitylamino)uracil + L-3,4-Dihydroxybutan-2-one 4-phosphate <=> 6,7-Dimethyl-8-(D-ribityl)lumazine + 2 H2O + Orthophosphate (R04457, EC 2.5.1.78). Catalysed by 6,7-dimethyl-8-ribityllumazine synthase: ribH (cg1797).
7) 6,7-Dimethyl-8-(D-ribityl)lumazine <=> Riboflavin. 2 6,7-Dimethyl-8-(D-ribityl)lumazine <=> Riboflavin + 5-Amino-6-(1-D-ribitylamino)uracil (R00066, EC 2.5.1.9). Catalysed by riboflavin synthase: ribC (cg1799).
8) Riboflavin <=> FMN. ATP + Riboflavin <=> ADP + FMN (R00549, EC 2.7.1.26). Catalysed by riboflavin kinase / FMN adenylyltransferase: ribF (cg2169).
9) FMN <=> FAD. ATP + FMN <=> Diphosphate + FAD (R00161, EC 2.7.7.2). Catalysed by riboflavin kinase / FMN adenylyltransferase: ribF.

Menaquinone biosynthesis, chorismate (+ polyprenyl-PP) => menaquinol (module M00116, partly present)
1) Chorismate <=> Isochorismate (R01717, EC 5.4.4.2). Catalysed by isochorismate synthase: entC (cg1462).
2) Isochorismate <=> 2-Succinyl-5-enolpyruvyl-6-hydroxy-3-cyclohexene-1-carboxylate. Isochorismate + 2-Oxoglutarate <=> 2-Succinyl-5-enolpyruvyl-6-hydroxy-3-cyclohexene-1-carboxylate + CO2 (R08165, EC 2.2.1.9). Catalysed by 2-succinyl-5-enolpyruvyl-6-hydroxy-3-cyclohexene-1-carboxylate synthase: menD (cg0552).
3) 2-Succinyl-5-enolpyruvyl-6-hydroxy-3-cyclohexene-1-carboxylate <=> (1R,6R)-6-Hydroxy-2-succinylcyclohexa-2,4-diene-1-carboxylate. Reaction R08166. No gene is listed for this step.
4) (1R,6R)-6-Hydroxy-2-succinylcyclohexa-2,4-diene-1-carboxylate <=> 2-Succinylbenzoate. 2-Succinylbenzoate + H2O <=> (1R,6R)-6-Hydroxy-2-succinylcyclohexa-2,4-diene-1-carboxylate (R04031, EC 4.2.1.113). Catalysed by o-succinylbenzoate synthase: menC (cg0551).
5) 2-Succinylbenzoate <=> 2-Succinylbenzoyl-CoA. ATP + 2-Succinylbenzoate + CoA <=> AMP + Diphosphate + 2-Succinylbenzoyl-CoA (R04030, EC 6.2.1.26). Catalysed by o-succinylbenzoate---CoA ligase: menE (cg0533).
6) 2-Succinylbenzoyl-CoA <=> 1,4-Dihydroxy-2-naphthoyl-CoA. 2-Succinylbenzoyl-CoA <=> 1,4-Dihydroxy-2-naphthoyl-CoA + H2O (R07263, EC 4.1.3.36). Catalysed by naphthoate synthase: menB (cg0548).
7) 1,4-Dihydroxy-2-naphthoyl-CoA <=> 1,4-Dihydroxy-2-naphthoate. Reaction R07262. No gene is listed for this step.
8) 1,4-Dihydroxy-2-naphthoate + all-trans-Polyprenyl diphosphate <=> Demethylmenaquinol. all-trans-Polyprenyl diphosphate + 1,4-Dihydroxy-2-naphthoate <=> Demethylmenaquinol + Diphosphate + CO2 (R10757, EC 2.5.1.74). Catalysed by 1,4-dihydroxy-2-naphthoate polyprenyltransferase: menA (cg0531).
9) Demethylmenaquinol <=> Menaquinol. Demethylmenaquinol + S-Adenosyl-L-methionine <=> Menaquinol + S-Adenosyl-L-homocysteine (R09736, EC 2.1.1.163). Catalysed by demethylmenaquinone methyltransferase / 2-methoxy-6-polyprenyl-1,4-benzoquinol methylase: ubiE (cg0556).

Cobalamin biosynthesis, cobyrinate a,c-diamide => cobalamin (module M00122, partly present)
1) Cob(II)yrinate a,c diamide <=> Adenosyl cobyrinate a,c diamide. 2 ATP + 2 Cob(II)yrinate a,c diamide + [Reduced NADPH---hemoprotein reductase] <=> 2 Triphosphate + 2 Adenosyl cobyrinate a,c diamide + [Oxidized NADPH---hemoprotein reductase] (R12184, EC 2.5.1.17). Catalysed by cob(I)alamin adenosyltransferase: pduO (cg2830).
2) Adenosyl cobyrinate a,c diamide <=> Adenosyl cobyrinate hexaamide. Reaction R05225. No gene is listed for this step.
3) Adenosyl cobyrinate hexaamide <=> Adenosyl cobinamide. Reaction R07302. No gene is listed for this step.
4) Adenosyl cobinamide <=> Adenosyl cobinamide phosphate. Adenosyl cobinamide + ATP <=> Adenosyl cobinamide phosphate + ADP (R05221, EC 2.7.1.156). Catalysed by adenosylcobinamide kinase / adenosylcobinamide-phosphate guanylyltransferase: cobU (cg2413). Alternatively: Adenosyl cobinamide + GTP <=> Adenosyl cobinamide phosphate + GDP (R06558, EC 2.7.1.156). Catalysed by adenosylcobinamide kinase / adenosylcobinamide-phosphate guanylyltransferase: cobU.
5) Adenosyl cobinamide phosphate <=> Adenosine-GDP-cobinamide. Adenosyl cobinamide phosphate + GTP <=> Adenosine-GDP-cobinamide + Diphosphate (R05222, EC 2.7.7.62). Catalysed by adenosylcobinamide kinase / adenosylcobinamide-phosphate guanylyltransferase: cobU.
6) New starting compound: Dimethylbenzimidazole <=> N1-(5-Phospho-alpha-D-ribosyl)-5,6-dimethylbenzimidazole. Nicotinate D-ribonucleotide + Dimethylbenzimidazole <=> Nicotinate + N1-(5-Phospho-alpha-D-ribosyl)-5,6-dimethylbenzimidazole + H+ (R04148, EC 2.4.2.21). Catalysed by nicotinate-nucleotide--dimethylbenzimidazole phosphoribosyltransferase: cobT (cg2414).
7) N1-(5-Phospho-alpha-D-ribosyl)-5,6-dimethylbenzimidazole <=> alpha-Ribazole. N1-(5-Phospho-alpha-D-ribosyl)-5,6-dimethylbenzimidazole + H2O <=> alpha-Ribazole + Orthophosphate (R04594, EC 3.1.3.73). Catalysed by ribonuclease H / adenosylcobalamin/alpha-ribazole phosphatase: cg2455.
8) Adenosine-GDP-cobinamide + alpha-Ribazole <=> Cobamide coenzyme. Cobamide coenzyme + GMP <=> Adenosine-GDP-cobinamide + alpha-Ribazole (R05223, EC 2.7.8.26). Catalysed by adenosylcobinamide-GDP ribazoletransferase: cobS (cg2415).

De novo pyrimidine biosynthesis, glutamine (+ PRPP) => UMP (module M00051, partly present)
1) L-Glutamine <=> Carbamoyl phosphate. 2 ATP + L-Glutamine + HCO3- + H2O <=> 2 ADP + Orthophosphate + L-Glutamate + Carbamoyl phosphate (R00575, EC 6.3.5.5). Catalysed by carbamoyl-phosphate synthase large subunit: carB (cg1813); carbamoyl-phosphate synthase small subunit: carA (cg1814).
2) Carbamoyl phosphate <=> N-Carbamoyl-L-aspartate. Carbamoyl phosphate + L-Aspartate <=> Orthophosphate + N-Carbamoyl-L-aspartate (R01397, EC 2.1.3.2). Catalysed by aspartate carbamoyltransferase catalytic subunit: pyrB (cg1816).
3) N-Carbamoyl-L-aspartate <=> (S)-Dihydroorotate. (S)-Dihydroorotate + H2O <=> N-Carbamoyl-L-aspartate (R01993, EC 3.5.2.3). Catalysed by dihydroorotase: pyrC (cg1815).
4) (S)-Dihydroorotate <=> Orotate. (S)-Dihydroorotate + Quinone <=> Orotate + Hydroquinone (R01868, EC 1.3.5.2). Catalysed by dihydroorotate dehydrogenase: pyrD (cg1713).
5) Orotate + 5-Phospho-alpha-D-ribose 1-diphosphate <=> Orotidine 5'-phosphate. Orotidine 5'-phosphate + Diphosphate <=> Orotate + 5-Phospho-alpha-D-ribose 1-diphosphate (R01870, EC 2.4.2.10). Catalysed by orotate phosphoribosyltransferase: pyrE (cg3071).
6) Orotidine 5'-phosphate <=> UMP. Orotidine 5'-phosphate <=> UMP + CO2 (R00965, EC 4.1.1.23). Catalysed by orotidine-5'-phosphate decarboxylase: pyrF (cg1812).

Thiamine biosynthesis, prokaryotes, AIR (+ DXP/glycine) => TMP/TPP (module M00895, partly present)
1) Sulfur-carrier protein <=> Adenylyl-[sulfur-carrier protein]. Reaction R07459. No gene is listed for this step.
2) Adenylyl-[sulfur-carrier protein] <=> Thiocarboxy-[sulfur-carrier protein]. Reaction R07461. No gene is listed for this step.
3) New starting compound: Glycine <=> Iminoglycine. Glycine + Oxygen <=> Iminoglycine + Hydrogen peroxide (R07463, EC 1.4.3.19). Catalysed by glycine oxidase: thiO (cg2237).
4) 1-Deoxy-D-xylulose 5-phosphate + Iminoglycine + Thiocarboxy-[sulfur-carrier protein] <=> 2-[(2R,5Z)-2-Carboxy-4-methylthiazol-5(2H)-ylidene]ethyl phosphate. 1-Deoxy-D-xylulose 5-phosphate + Iminoglycine + Thiocarboxy-[sulfur-carrier protein] <=> 2-[(2R,5Z)-2-Carboxy-4-methylthiazol-5(2H)-ylidene]ethyl phosphate + Sulfur-carrier protein + 2 H2O (R10247, EC 2.8.1.10). Catalysed by thiazole synthase: thiG (cg2239).
5) 2-[(2R,5Z)-2-Carboxy-4-methylthiazol-5(2H)-ylidene]ethyl phosphate <=> 2-(2-Carboxy-4-methylthiazol-5-yl)ethyl phosphate. Reaction R09977. No gene is listed for this step.
6) New starting compound: Aminoimidazole ribotide <=> 4-Amino-2-methyl-5-(phosphooxymethyl)pyrimidine. Aminoimidazole ribotide + S-Adenosyl-L-methionine <=> 4-Amino-2-methyl-5-(phosphooxymethyl)pyrimidine + 5'-Deoxyadenosine + L-Methionine + Formate + CO (R03472, EC 4.1.99.17). Catalysed by phosphomethylpyrimidine synthase: thiC (cg1476).
7) 4-Amino-2-methyl-5-(phosphooxymethyl)pyrimidine <=> 4-Amino-5-hydroxymethyl-2-methylpyrimidine diphosphate. Reaction R04509 (thiD1), as in step 3 of module M00899.
8) 4-Amino-5-hydroxymethyl-2-methylpyrimidine diphosphate + 2-(2-Carboxy-4-methylthiazol-5-yl)ethyl phosphate <=> Thiamin monophosphate. 4-Amino-5-hydroxymethyl-2-methylpyrimidine diphosphate + 2-(2-Carboxy-4-methylthiazol-5-yl)ethyl phosphate <=> Thiamin monophosphate + Diphosphate + CO2 (R10712, EC 2.5.1.3). Catalysed by thiamine-phosphate pyrophosphorylase: thiE; hydroxymethylpyrimidine kinase / phosphomethylpyrimidine kinase / thiamine-phosphate diphosphorylase: thiD1.
9) Thiamin monophosphate <=> Thiamin diphosphate. ATP + Thiamin monophosphate <=> ADP + Thiamin diphosphate (R00617, EC 2.7.4.16). Catalysed by thiamine-monophosphate kinase: thiL (cg1495).

Trehalose biosynthesis, D-glucose-1P => trehalose (module M00565, partly present)
1) D-Glucose 1-phosphate <=> ADP-glucose. ATP + D-Glucose 1-phosphate <=> Diphosphate + ADP-glucose (R00948, EC 2.7.7.27). Catalysed by glucose-1-phosphate adenylyltransferase: glgC (cg1269).
2) ADP-glucose <=> Amylose. Reaction R02421. No gene is listed for this step.
3) Amylose <=> Starch (R02110, EC 2.4.1.18). Catalysed by 1,4-alpha-glucan branching enzyme: glgB (cg1381).
4) Starch <=> Maltodextrin. Starch + n H2O <=> (n+1) Maltodextrin (R11261, EC 3.2.1.68). Catalysed by isoamylase: glgX (cg2310).
5) Maltodextrin <=> 1-alpha-D-[(1->4)-alpha-D-Glucosyl](n-1)-alpha-D-glucopyranoside (R01824, EC 5.4.99.15). Catalysed by (1->4)-alpha-D-glucan 1-alpha-D-glucosylmutase: treY (cg2323).
6) 1-alpha-D-[(1->4)-alpha-D-Glucosyl](n-1)-alpha-D-glucopyranoside <=> alpha,alpha-Trehalose. 1-alpha-D-[(1->4)-alpha-D-Glucosyl](n-1)-alpha-D-glucopyranoside + H2O <=> alpha,alpha-Trehalose + Maltodextrin (R11256, EC 3.2.1.141). Catalysed by maltooligosyltrehalose trehalohydrolase: treZ (cg2333).

NAD biosynthesis, aspartate => quinolinate => NAD (module M00115, partly present)
1) L-Aspartate <=> Iminoaspartate. Reaction R00481 or R07410 or R07407. No gene is listed for this step.
2) Iminoaspartate <=> Quinolinate. Quinolinate + 2 H2O + Orthophosphate <=> Iminoaspartate + Glycerone phosphate (R04292, EC 2.5.1.72). Catalysed by quinolinate synthase: nadA (cg1216).
3) Quinolinate <=> Nicotinate D-ribonucleotide. Nicotinate D-ribonucleotide + Diphosphate + CO2 <=> Quinolinate + 5-Phospho-alpha-D-ribose 1-diphosphate (R03348, EC 2.4.2.19). Catalysed by nicotinate-nucleotide pyrophosphorylase (carboxylating): nadC (cg1215).
4) Nicotinate D-ribonucleotide <=> Deamino-NAD+. ATP + Nicotinate D-ribonucleotide <=> Diphosphate + Deamino-NAD+ (R03005, EC 2.7.7.18). Catalysed by nicotinate-nucleotide adenylyltransferase: nadD (cg2584).
5) Deamino-NAD+ <=> NAD+. ATP + Deamino-NAD+ + Ammonia <=> AMP + Diphosphate + NAD+ (R00189, EC 6.3.1.5). Catalysed by NAD+ synthase: nadE (cg2792).

Fatty acid biosynthesis, initiation (module M00082, partly present)
1) Acetyl-CoA <=> Malonyl-CoA. ATP + Acetyl-CoA + HCO3- <=> ADP + Orthophosphate + Malonyl-CoA (R00742, EC 6.4.1.2). Catalysed by acetyl-CoA/propionyl-CoA/long-chain acyl-CoA carboxylase, biotin carboxylase, biotin carboxyl carrier protein: accBC.
2) Malonyl-CoA <=> Malonyl-[acyl-carrier protein]. Malonyl-CoA + Acyl-carrier protein <=> CoA + Malonyl-[acyl-carrier protein] (R01626, EC 2.3.1.-). Catalysed by fatty acid synthase, bacteria type: fas-IB, fas-IA.
3) From the substrate of step 1: Acetyl-CoA <=> Acetyl-[acyl-carrier protein]. Acetyl-CoA + Acyl-carrier protein <=> CoA + Acetyl-[acyl-carrier protein] (R01624, EC 2.3.1.-). Catalysed by fatty acid synthase, bacteria type: fas-IB, fas-IA.
4) Acetyl-[acyl-carrier protein] + Malonyl-[acyl-carrier protein] <=> Acetoacetyl-[acp]. Reaction R04355 (fas-IB, fas-IA), as in step 1 of module M00083.

Molybdenum cofactor biosynthesis, GTP => molybdenum cofactor (module M00880, partly present)
1) GTP <=> (8S)-3',8-Cyclo-7,8-dihydroguanosine 5'-triphosphate. GTP + S-Adenosyl-L-methionine + Reduced acceptor <=> (8S)-3',8-Cyclo-7,8-dihydroguanosine 5'-triphosphate + 5'-Deoxyadenosine + L-Methionine + Acceptor (R09394, EC 4.1.99.22). Catalysed by GTP 3',8-cyclase: moaA (cg1352).
2) (8S)-3',8-Cyclo-7,8-dihydroguanosine 5'-triphosphate <=> Precursor Z. (8S)-3',8-Cyclo-7,8-dihydroguanosine 5'-triphosphate + H2O <=> Precursor Z + Diphosphate (R11372, EC 4.6.1.17). Catalysed by cyclic pyranopterin monophosphate synthase: moaC (cg0260).
3) Precursor Z <=> Molybdopterin. Precursor Z + 2 Thiocarboxy-[sulfur-carrier protein] <=> Molybdopterin + 2 Sulfur-carrier protein (R09395, EC 2.8.1.12). Catalysed by molybdopterin synthase catalytic subunit: moaE (cg0258).
4) Molybdopterin <=> Adenylated molybdopterin. Reaction R09726. No gene is listed for this step.
5) Adenylated molybdopterin <=> Molybdoenzyme molybdenum cofactor. Adenylated molybdopterin + Molybdate <=> Molybdoenzyme molybdenum cofactor + AMP + H2O (R09735, EC 2.10.1.1). Catalysed by molybdopterin molybdotransferase: moeA1 (cg0261), moeA2 (cg1005), moeA3 (cg1351).

Adenine ribonucleotide degradation, AMP => Urate (module M00958, partly present)
1) AMP <=> IMP. Reaction R00181. No gene is listed for this step.
2) IMP <=> Inosine. IMP + H2O <=> Inosine + Orthophosphate (R01126, EC 3.1.3.5). Catalysed by 5'-nucleotidase: cg0034, cg0035, cg0397; 5'-nucleotidase: nagD (cg2474).
3) From the substrate of step 1: AMP <=> Adenosine. AMP + H2O <=> Adenosine + Orthophosphate (R00183, EC 3.1.3.5). Catalysed by 5'-nucleotidase: cg0034, cg0035, cg0397; 5'-nucleotidase: nagD.
4) Adenosine <=> Inosine. Adenosine + H2O <=> Inosine + Ammonia (R01560, EC 3.5.4.4). Catalysed by purine-nucleoside/S-methyl-5'-thioadenosine phosphorylase / adenosine deaminase: cg2365.
5) Inosine <=> Hypoxanthine. Inosine + Orthophosphate <=> Hypoxanthine + alpha-D-Ribose 1-phosphate (R01863, EC 2.4.2.1). Catalysed by purine-nucleoside/S-methyl-5'-thioadenosine phosphorylase / adenosine deaminase: cg2365.
6) Hypoxanthine <=> Xanthine. Reaction R01768 or R01769. No gene is listed for this step.
7) Xanthine <=> Urate. Reaction R02103 or R02107. No gene is listed for this step.

Phenylalanine biosynthesis, chorismate => phenylpyruvate => phenylalanine (module M00024, partly present)
1) Chorismate <=> Prephenate (R01715, EC 5.4.99.5). Catalysed by chorismate mutase: cg0975.
2) Prephenate <=> Phenylpyruvate. Prephenate <=> Phenylpyruvate + H2O + CO2 (R01373, EC 4.2.1.51). Catalysed by prephenate dehydratase: pheA (cg3207).
3) Phenylpyruvate <=> L-Phenylalanine. L-Phenylalanine + 2-Oxoglutarate <=> Phenylpyruvate + L-Glutamate (R00694, EC 2.6.1.9). Catalysed by histidinol-phosphate aminotransferase: pat, hisC.

Tyrosine biosynthesis, chorismate => HPP => tyrosine (module M00025, partly present)
1) Chorismate <=> Prephenate. Reaction R01715 (cg0975), as in step 1 of module M00024.
2) Prephenate <=> 3-(4-Hydroxyphenyl)pyruvate. Prephenate + NAD+ <=> 3-(4-Hydroxyphenyl)pyruvate + CO2 + NADH + H+ (R01728, EC 1.3.1.12). Catalysed by prephenate dehydrogenase: tyrA (cg0279).
3) 3-(4-Hydroxyphenyl)pyruvate <=> L-Tyrosine. L-Tyrosine + 2-Oxoglutarate <=> 3-(4-Hydroxyphenyl)pyruvate + L-Glutamate (R00734, EC 2.6.1.9). Catalysed by histidinol-phosphate aminotransferase: pat, hisC.

GABA (gamma-Aminobutyrate) shunt (module M00027, partly present)
1) L-Glutamate <=> 4-Aminobutanoate. Reaction R00261. No gene is listed for this step.
2) 4-Aminobutanoate <=> Succinate semialdehyde. 4-Aminobutanoate + 2-Oxoglutarate <=> Succinate semialdehyde + L-Glutamate (R01648, EC 2.6.1.19). Catalysed by 4-aminobutyrate aminotransferase / (S)-3-amino-2-methylpropionate transaminase / 5-aminovalerate transaminase: gabT (cg0566).
3) Succinate semialdehyde <=> Succinate. Succinate semialdehyde + NAD+ + H2O <=> Succinate + NADH + H+ (R00713, EC 1.2.1.16). Catalysed by succinate-semialdehyde dehydrogenase / glutarate-semialdehyde dehydrogenase: gabD3 (cg0067), gabD2 (cg0567), gabD1 (cg3004). Alternatively: Succinate semialdehyde + NADP+ + H2O <=> Succinate + NADPH + H+ (R00714, EC 1.2.1.16, 1.2.1.79). Catalysed by succinate-semialdehyde dehydrogenase / glutarate-semialdehyde dehydrogenase: gabD3, gabD2, gabD1.
